Pyrimidine catabolism in Acinetobacter baumannii OIFC047
Subsystem of AGORA2 Acinetobacter baumannii OIFC047, a genome-scale metabolic model of Acinetobacter baumannii OIFC047, version 2.01. It holds 8 reactions and 4 genes.

1. DUTP Diphosphatase (DUTPDP), EC 3.6.1.-, 3.6.1.23, 3.6.1.9
   dUTP + H2O → dUMP + H+ + Diphosphate  (cytosol)
   Genes: ACIN5047_RS05830

2. 5-Nucleotidase (dUMP) (NTD1), EC 3.1.3.5, 3.1.3.89
   dUMP + H2O → Deoxyuridine + phosphate  (cytosol)
   Genes: ACIN5047_RS11940 or ACIN5047_RS16390

3. 5-Nucleotidase (dCMP) (NTD3), EC 3.1.3.5, 3.1.3.89
   dCMP + H2O → Deoxycytidine + phosphate  (cytosol)
   Genes: ACIN5047_RS11940

4. 5-Nucleotidase (CMP) (NTD4), EC 3.1.3.5, 3.1.3.91
   CMP + H2O → Cytidine + phosphate  (cytosol)
   Genes: ACIN5047_RS11940

5. pyrimidine nucleoside phosphorylase cytosine (PYNP1r), EC 2.4.2.2
   cytosine + alpha-D-Ribose 1-phosphate ⇌ Cytidine + phosphate  (cytosol)

6. 5-Nucleotidase (dTMP) (NTD5), EC 3.1.3.35, 3.1.3.5, 3.1.3.89
   dTMP + H2O → phosphate + Thymidine  (cytosol)
   Genes: ACIN5047_RS11940

7. P1,P4-Bis(5-nucleosyl)-tetraphosphate nucleotidohydrolase (UP4GH), EC 3.6.1.17
   H2O + P1,P4-Bis(5-uridyl) tetraphosphate; UppppU ⇌ 2 H+ + UMP + UTP  (cytosol)
   Genes: ACIN5047_RS12365

8. 5-Nucleotidase (UMP) (NTD2), EC 3.1.3.5
   H2O + UMP → phosphate + Uridine  (cytosol)
   Genes: ACIN5047_RS11940

Genes: ACIN5047_RS05830, ACIN5047_RS11940, ACIN5047_RS16390, ACIN5047_RS12365